A KEGG organism pathway
Organism: Pseudomonas sp. HS6 (Prokaryotes > Bacteria > other Gammaproteobacteria > Pseudomonas)
The steps and any description are KEGG's general ones. This genome's genes are matched to them by orthology.

## Reactions
- Malonyl-CoA + Acyl-carrier protein => Malonyl-[acyl-carrier protein]. Malonyl-CoA + Acyl-carrier protein <=> CoA + Malonyl-[acyl-carrier protein] (R01626, EC 2.3.1.39). Catalysed by [acyl-carrier-protein] S-malonyltransferase: fabD (JJN09_17160).
- Apo-[acyl-carrier protein] => Acyl-carrier protein. CoA + Apo-[acyl-carrier protein] <=> Adenosine 3',5'-bisphosphate + Acyl-carrier protein (R01625, EC 2.7.8.7). Catalysed by enterobactin synthetase component D / holo-[acyl-carrier protein] synthase: JJN09_16700, JJN09_26745.

## Other genes on the map
- /: holo-[acyl-carrier protein] synthase [EC:6.3.2.14 2.7.8.7]
- JJN09_16290: acyl carrier protein [K02078]
- JJN09_16295: acyl carrier protein [K02078]
- acpP (JJN09_17170): acyl carrier protein [K02078]

The pathway described above: Mycolic acid biosynthesis - Pseudomonas sp. HS6
KEGG pathway pshs00074
Class: Metabolism > Lipid metabolism
